One subsystem of Mada85 (Talon-Jost/SynCom), a genome-scale metabolic model of an organism or community that the file does not name: 3 reactions and 1 gene.

1. rxn04674, EC 2.1.1.163
   S-Adenosyl-L-methionine + Demethylphylloquinone -> H+ + S-Adenosyl-homocysteine + Vitamin K1  (cytosol)
   Genes: gnl_DSMZ_unitig_0_quiver_consensus_454181_454867

2. S-adenosylmethione:2-demthylmenaquinole methyltransferase (menaquinone 8), EC 2.1.1.163
   S-Adenosyl-L-methionine + 2-Demethylmenaquinol 8 -> H+ + S-Adenosyl-homocysteine + Menaquinol 8  (cytosol)
   Genes: gnl_DSMZ_unitig_0_quiver_consensus_454181_454867

3. RXN-9220, EC 2.1.1.163
   S-Adenosyl-L-methionine + 2-[(2E,6E,10E,14E,18E)-3,7,11,15,19,23-hexamethyltetracosa-2,6,10,14,18,22-hexaen-1-yl]naphthalene-1,4-diol -> H+ + S-Adenosyl-homocysteine + Menaquinol6  (cytosol)
   Genes: gnl_DSMZ_unitig_0_quiver_consensus_454181_454867

Subsystem: menaquinol-9 biosynthesis